AGORA2 Helicobacter pylori Shi169: Purine synthesis
Organism: Helicobacter pylori Shi169
11 reactions and 6 genes.
Reactions are grouped by the subsystem they have in other AGORA2 strains.

- N6-(1,2-Dicarboxyethyl)-AMP <-> AMP + Fumarate in the cytoplasm. adenylsuccinate lyase (EC 4.3.2.2), encoded by WP_000893899.1 or HPSH169_RS05390 or HPSH169_RS05390 or WP_000893899.1.
- (S)-2-[5-Amino-1-(5-phospho-D-ribosyl)imidazole-4-carboxamido]succinate <-> 5-Amino-1-(5-Phospho-D-ribosyl)imidazole-4-carboxamide + Fumarate in the cytoplasm. adenylosuccinate lyase (EC 4.3.2.2), encoded by HPSH169_RS05390 or WP_000893899.1 or WP_000893899.1 or HPSH169_RS05390.
- 10-Formyltetrahydrofolate + 5-Amino-1-(5-Phospho-D-ribosyl)imidazole-4-carboxamide <-> 5-Formamido-1-(5-phospho-D-ribosyl)imidazole-4-carboxamide + 5,6,7,8-Tetrahydrofolate in the cytoplasm. Phosphoribosylaminoimidazolecarboxamide Formyltransferase (EC 2.1.2.3), no gene assigned.
- H2O + IMP <-> 5-Formamido-1-(5-phospho-D-ribosyl)imidazole-4-carboxamide in the cytoplasm. IMP Cyclohydrolase (EC 2.1.2.3, 3.5.4.10), no gene assigned.
- L-glutamine + H2O + 5-Phospho-alpha-D-ribose 1-diphosphate -> L-glutamate + Diphosphate + 5-Phospho-beta-D-ribosylamine in the cytoplasm. Glutamine Phosphoribosyldiphosphate Amidotransferase (EC 2.4.2.14), encoded by HPSH169_RS06265 or WP_000658947.1.
- ATP + Glycine + 5-Phospho-beta-D-ribosylamine -> ADP + N1-(5-Phospho-D-ribosyl)glycinamide + H+ + phosphate in the cytoplasm. phosphoribosylglycinamide synthetase (EC 6.3.4.13), encoded by 1163741.3.1219.peg.
- 10-Formyltetrahydrofolate + N1-(5-Phospho-D-ribosyl)glycinamide -> N2-Formyl-N1-(5-phospho-D-ribosyl)glycinamide + H+ + 5,6,7,8-Tetrahydrofolate in the cytoplasm. phosphoribosylglycinamide formyltransferase, irreversible (EC 2.1.2.2), no gene assigned.
- ATP + N2-Formyl-N1-(5-phospho-D-ribosyl)glycinamide + L-glutamine + H2O -> ADP + 2-(Formamido)-N1-(5-phospho-D-ribosyl)acetamidine + L-glutamate + H+ + phosphate in the cytoplasm. Phosphoribosylformylglycinamidine Synthase (EC 6.3.5.3), no gene assigned.
- ATP + 2-(Formamido)-N1-(5-phospho-D-ribosyl)acetamidine -> ADP + 5-amino-1-(5-phospho-D-ribosyl)imidazole + 2 H+ + phosphate in the cytoplasm. phosphoribosylaminoimidazole synthase (EC 6.3.3.1), encoded by 1163741.3.1108_11.peg.
- 5-amino-1-(5-phospho-D-ribosyl)imidazole + ATP + Bicarbonate -> 5-amino-1-(5-phospho-D-ribosyl)imidazole-4-carboxylate + ADP + H+ + phosphate in the cytoplasm. Phosphoribosylaminoimidazole carboxylase (EC 4.1.1.21), no gene assigned.
- 5-amino-1-(5-phospho-D-ribosyl)imidazole-4-carboxylate + L-aspartate + ATP -> (S)-2-[5-Amino-1-(5-phospho-D-ribosyl)imidazole-4-carboxamido]succinate + ADP + H+ + phosphate in the cytoplasm. phosphoribosylaminoimidazolesuccinocarboxamide synthase (EC 6.3.2.6), no gene assigned.

Genes: WP_000893899.1, HPSH169_RS05390, HPSH169_RS06265, WP_000658947.1, 1163741.3.1219.peg, 1163741.3.1108_11.peg